One subsystem of Path2Models BMID000000141946, a genome-scale metabolic model of Spirochaeta caldaria (strain ATCC 51460 / DSM 7334 / H1): 5 reactions and 5 genes.
The model assigns no subsystems; reactions are grouped by the KEGG pathway of their KEGG reaction, so a group may be only a fragment of its pathway. Arrows are two-way because the pipeline did not curate directions.

reaction | equation | compartment | EC | gene rule | PMID
all-trans-polyprenyl diphosphate:1,4-dihydroxy-2-naphthoate polyprenyltransferase | 1,4-dihydroxy-2-naphthoate + all-trans-Octaprenyl diphosphate ⇌ diphosphate(3-) + CO(2) + 2-Demethylmenaquinone | intracellular | 2.5.1.74 | Spica_0553 | -
R06858 | 1,4-dihydroxy-2-naphthoate + Phytyl diphosphate ⇌ diphosphate(3-) + CO(2) + demethylphylloquinone | intracellular | 2.5.1.- | Spica_0553 | -
all-trans-octaprenyl-diphosphate:4-hydroxybenzoate 3-octaprenyltransferase | 4-hydroxybenzoate + all-trans-Octaprenyl diphosphate ⇌ diphosphate(3-) + 4-hydroxy-3-octaprenylbenzoate | intracellular | 2.5.1.-, 2.5.1.39 | MetaCyc_GHIK_573_MONOMER | -
L-tyrosine:2-oxoglutarate aminotransferase | 2-oxoglutarate + L-tyrosine zwitterion ⇌ 3-(4-hydroxyphenyl)pyruvate + L-glutamate | intracellular | 2.6.1.1, 2.6.1.5, 2.6.1.57, 2.6.1.9 | Spica_1321 or Spica_2437 | -
4-Hydroxybenzoyl-CoA hydrolase | H2O + 4-hydroxybenzoyl-CoA(4-) ⇌ H(+) + CoA + 4-hydroxybenzoate | intracellular | 3.1.2.23 | MetaCyc_GHIK_30_MONOMER | -

Subsystem: Ubiquinone and other terpenoid-quinone biosynthesis